One subsystem of 455434.6 (emmamglass/PATHGENN), a genome-scale metabolic model of Treponema pallidum subsp. pallidum SS14: 4 reactions and 1 gene.
The model file names no subsystems; reactions are grouped by the subsystem or pathway that their identifiers have in BiGG, VMH, KEGG or MetaCyc, so a group may be only a fragment of its pathway.
The model names genes by KEGG entries, such as hhy:Halhy_6584. These are probably homologs, not this organism's own genes.

1. 5alpha-cholest-7-en-3beta-ol, NAD(P)H:oxygen 5-oxidoreductase, EC 1.14.21.6
   Episterol + NADP ⇌ 5-Dehydroepisterol + NADPH + H+  (cytosol)
   Genes: hhy:Halhy_6584

2. R07491, EC 1.14.21.6, 1.3.3.-
   Episterol ⇌ 2 H+ + 5-Dehydroepisterol  (cytosol)
   Genes: hhy:Halhy_6584

3. rxn07317, EC 1.14.21.6
   delta7-Avenasterol ⇌ 5-Dehydroavenasterol + 2 H+  (cytosol)
   Genes: hhy:Halhy_6584

4. Delta7-Sterol-C5(6)-Desaturase, EC 1.14.21.6
   Lathosterol + NADPH + O2 + H+ → Provitamin D3 + 2 H2O + NADP  (cytosol)
   Genes: hhy:Halhy_6584

Subsystem: Steroid biosynthesis